1496.897 (emmamglass/PATHGENN): Pyrimidine metabolism
Organism: Clostridioides difficile
62 reactions and 59 genes.
The model file names no subsystems; reactions are grouped by the subsystem or pathway that their identifiers have in BiGG, VMH, KEGG or MetaCyc, so a group may be only a fragment of its pathway.
Gene identifiers with a prefix, such as ntr:B0W44_04475, appear to be sequence matches in KEGG and can belong to other species.

- dUTP + H2O -> dUMP + PPi + 2 H+ in the cytosol. Dutp Pyrophosphatase (EC 3.6.1.19, 3.6.1.23), encoded by ntr:B0W44_04475 or fat:DVK85_12320 or cst:CLOST_0588 or cdf:CD630_24030.
- H2O + dUMP -> Phosphate + Deoxyuridine in the cytosol. 5'-Nucleotidase (Dump) (EC 3.1.3.5), encoded by cdf:CD630_25370 or tco:Theco_1499 or caqu:CAQU_08040 or cck:Ccar_23420.
- Deoxyuridine + Phosphate <-> Uracil + deoxyribose-1-phosphate in the cytosol. deoxyuridine:orthophosphate 2-deoxy-D-ribosyltransferase (EC 2.4.2.1, 2.4.2.23, 2.4.2.3), encoded by ols:Olsu_1422 or pdc:CDIF630_01374 or cdc:CD196_1084.
- Uridine + Phosphate <-> Uracil + Ribose 1-phosphate in the cytosol. Uridine:Phosphate Alpha-D-Ribosyltransferase (EC 2.4.2.2, 2.4.2.3), encoded by pdc:CDIF630_01374 or cdf:CD630_16600.
- Uracil + PRPP -> PPi + H+ + UMP in the cytosol. UMP diphosphorylase (EC 2.4.2.9), encoded by cdf:CD630_25950 or cdf:CD630_34790.
- ITP + Uridine <-> IDP + H+ + UMP in the cytosol. ITP:uridine 5'-phosphotransferase (EC 2.7.1.48), encoded by ial:IALB_0134 or cdf:CD630_05570.
- ITP + Cytidine <-> CMP + H+ + IDP in the cytosol. ITP:cytidine 5'-phosphotransferase (EC 2.7.1.48), encoded by ial:IALB_0134 or cdf:CD630_05570.
- Uridine + dUTP <-> dUDP + H+ + UMP in the cytosol. dUTP:uridine 5'-phosphotransferase (EC 2.7.1.48), encoded by ial:IALB_0134 or cdf:CD630_05570.
- dGTP + Uridine <-> H+ + UMP + dGDP in the cytosol. dGTP:uridine 5'-phosphotransferase (EC 2.7.1.48), encoded by ial:IALB_0134 or cdf:CD630_05570.
- GTP + Uridine <-> GDP + H+ + UMP in the cytosol. GTP:uridine 5'-phosphotransferase (EC 2.7.1.48), encoded by ial:IALB_0134 or cdf:CD630_05570.
- UTP + Uridine <-> UDP + H+ + UMP in the cytosol. UTP:uridine 5'-phosphotransferase (EC 2.7.1.48), encoded by ial:IALB_0134 or cdf:CD630_05570.
- Uridine + dCTP <-> H+ + UMP + dCDP in the cytosol. dCTP:uridine 5'-phosphotransferase (EC 2.7.1.48), encoded by ial:IALB_0134 or cdf:CD630_05570.
- Uridine + TTP <-> H+ + UMP + dTDP in the cytosol. dTTP:uridine 5'-phosphotransferase (EC 2.7.1.48), encoded by ial:IALB_0134 or cdf:CD630_05570.
- ATP + Uridine <-> ADP + H+ + UMP in the cytosol. ATP:uridine 5'-phosphotransferase (EC 2.7.1.48), encoded by ial:IALB_0134 or cdf:CD630_05570.
- dATP + Uridine <-> H+ + UMP + dADP in the cytosol. dATP:uridine 5'-phosphotransferase (EC 2.7.1.48), encoded by ial:IALB_0134 or cdf:CD630_05570.
- H2O + UMP -> Phosphate + Uridine in the cytosol. Rxnqt-4150 (EC 3.1.3.5), encoded by cdf:CD630_25370 or tco:Theco_1499 or caqu:CAQU_08040 or cck:Ccar_23420.
- H2O + H+ + Cytidine <-> NH3 + Uridine in the cytosol. Cytidine Deaminase (EC 3.5.4.5), encoded by cdf:CD630_24380.
- ATP + H+ + UMP <-> ADP + UDP in the cytosol. Ump Kinase (EC 2.7.4.14, 2.7.4.22, 2.7.4.4), encoded by cdf:CD630_18160 or cdf:CD630_21380.
- dATP + Cytidine <-> CMP + H+ + dADP in the cytosol. dATP:cytidine 5'-phosphotransferase (EC 2.7.1.48), encoded by ial:IALB_0134 or cdf:CD630_05570.
- TTP + Cytidine <-> dTDP + CMP + H+ in the cytosol. dTTP:cytidine 5'-phosphotransferase (EC 2.7.1.48), encoded by ial:IALB_0134 or cdf:CD630_05570.
- ATP + H+ + dTMP <-> ADP + dTDP in the cytosol. Thymidylate Kinase (EC 2.7.4.12, 2.7.4.13, 2.7.4.9), encoded by cdf:CD630_35500.
- dCTP + Cytidine <-> dCDP + CMP + H+ in the cytosol. dCTP:cytidine 5'-phosphotransferase (EC 2.7.1.48), encoded by ial:IALB_0134 or cdf:CD630_05570.
- CDP + trdrd <-> H2O + dCDP + trdox in the cytosol. 2'-Deoxycytidine diphosphate:oxidized-thioredoxin 2'-oxidoreductase (EC 1.17.4.1), encoded by cdf:CD630_29940 or cdf:CD630_12610 or con:TQ29_02785 or cdc:CD196_2783.
- ATP + H+ + dCMP <-> ADP + dCDP in the cytosol. Cytidylate Kinase (EC 2.7.4.14, 2.7.4.25), encoded by cdf:CD630_18160.
- trdox + NADPH + H+ <-> trdrd + NADP in the cytosol. Thioredoxin Reductase (Nadph) (EC 1.6.4.5, 1.8.1.9), encoded by mcht:MCHIJ_41150 or pdc:CDIF630_01876 or cdf:CD630_23560 or cdf:CD630_21170 or mkr:MKOR_10210 or chy:CHY_0560.
- UDP + trdrd <-> H2O + dUDP + trdox in the cytosol. 2'-Deoxyuridine 5'-diphosphate:oxidized-thioredoxin (EC 1.17.4.1), encoded by cdf:CD630_29940 or cdf:CD630_12610 or con:TQ29_02785 or cdc:CD196_2783.
- dUTP + Cytidine <-> CMP + H+ + dUDP in the cytosol. dUTP:cytidine 5'-phosphotransferase (EC 2.7.1.48), encoded by ial:IALB_0134 or cdf:CD630_05570.
- ATP + H+ + dUMP <-> ADP + dUDP in the cytosol. ATP:dUMP phosphotransferase (EC 2.7.4.4, 2.7.4.9), encoded by cdf:CD630_35500.
- dGTP + Cytidine <-> CMP + H+ + dGDP in the cytosol. dGTP:cytidine 5'-phosphotransferase (EC 2.7.1.48), encoded by ial:IALB_0134 or cdf:CD630_05570.
- Cytosine + Ribose 1-phosphate -> Cytidine + Phosphate in the cytosol. Cytidine:orthophosphate alpha-D-ribosyltransferase (EC 2.4.2.2), encoded by pdc:CDIF630_01374 or cdf:CD630_16600.
- UTP + Cytidine <-> UDP + CMP + H+ in the cytosol. UTP:cytidine 5'-phosphotransferase (EC 2.7.1.48), encoded by ial:IALB_0134 or cdf:CD630_05570.
- ATP + Cytidine <-> ADP + CMP + H+ in the cytosol. ATP:cytidine 5'-phosphotransferase (EC 2.7.1.-, 2.7.1.213, 2.7.1.48), encoded by ial:IALB_0134 or cdf:CD630_05570.
- GTP + Cytidine <-> GDP + CMP + H+ in the cytosol. GTP:cytidine 5'-phosphotransferase (EC 2.7.1.-, 2.7.1.48), encoded by ial:IALB_0134 or cdf:CD630_05570.
- Thymidine + Phosphate <-> Thymine + deoxyribose-1-phosphate in the cytosol. Thymidine:Phosphate Deoxy-Alpha-D-Ribosyltransferase (EC 2.4.2.2, 2.4.2.4), encoded by pdc:CDIF630_01374 or cdf:CD630_16600.
- 5-Methylcytosine + H2O + H+ <-> Thymine + NH3 in the cytosol. 5-Methylcytosine aminohydrolase (EC 3.5.4.1), encoded by loki:Lokiarch_40350.
- H2O + H+ + Deoxycytidine <-> NH3 + Deoxyuridine in the cytosol. Deoxycytidine aminohydrolase (EC 3.5.4.14, 3.5.4.5), encoded by cdf:CD630_24380.
- H2O + H+ + dCMP <-> NH3 + dUMP in the cytosol. Dcmp Aminohydrolase (EC 3.5.4.12), encoded by cdf:CD630_34770 or cdf:CD630_18990.
- 5-10-Methylenetetrahydrofolate + dUMP + FADH2 <-> FAD + Tetrahydrofolate + dTMP in the cytosol. 5,10-Methylenetetrahydrofolate,Nadph:Dump C-Methyltransferase (EC 2.1.1.148), encoded by cdf:CD630_00540.
- dTMP + H2O -> Phosphate + Thymidine in the cytosol. 5'-nucleotidase (dTMP) (EC 3.1.3.35, 3.1.3.5), encoded by cdf:CD630_25370 or tco:Theco_1499 or caqu:CAQU_08040 or cck:Ccar_23420.
- Hydrouracil + H2O <-> 3-Ureidopropanoate + H+ in the cytosol. Dihydropyrimidinase (EC 3.5.2.2), encoded by cdf:CD630_20830 or cdf:CD630_31780.
- H2O + 2 H+ + 3-Ureidopropanoate -> CO2 + NH3 + beta-Alanine in the cytosol. Beta-ureidopropionase (EC 3.5.1.6), encoded by rge:RGE_10000.
- Dihydrothymine + H2O <-> 3-Ureidoisobutyrate + H+ in the cytosol. 5,6-Dihydrothymine amidohydrolase (EC 3.5.2.2), encoded by cdf:CD630_20830 or cdf:CD630_31780.
- H2O + 2 H+ + 3-Ureidoisobutyrate -> L-3-Amino-isobutyrate + CO2 + NH3 in the cytosol. 3-Ureidoisobutyrate amidohydrolase (EC 3.5.1.6), encoded by rge:RGE_10000.
- Orotidylic acid + H+ -> CO2 + UMP in the cytosol. ODCase (EC 4.1.1.23), encoded by cdf:CD630_35920.
- H2O + 2 ATP + L-Glutamine + H2CO3 -> Carbamoylphosphate + 2 ADP + Phosphate + L-Glutamate + 2 H+ in the cytosol. CARBPSYN-RXN (EC 6.3.5.5), encoded by cdf:CD630_35890 or ctc:CTC_01706 or cdf:CD630_35880 or cdf:CD630_35900 or haxi:HAALTHF_04080n or cdf:CD630_35910.
- L-Aspartate + Carbamoylphosphate -> Phosphate + H+ + N-Carbamoyl-L-aspartate in the cytosol. ASPCARBTRANS-RXN (EC 2.1.3.2), encoded by cdf:CD630_01840.
- N-Carbamoyl-L-aspartate + H+ <-> H2O + S-Dihydroorotate in the cytosol. Dihydroorotase (EC 3.5.2.3), encoded by ful:C4N20_09200 or cdf:CD630_36430 or cdc:CD196_1398.
- S-Dihydroorotate + NAD <-> Orotate + NADH + H+ in the cytosol. (S)-Dihydroorotate:Nad+ Oxidoreductase (EC 1.3.1.14, 1.3.3.2), encoded by tsu:Tresu_2513 or roc:HF520_15120 or abi:Aboo_0832 or cdf:CD630_01860.
- PPi + H+ + Orotidylic acid <-> PRPP + Orotate in the cytosol. OPRT (EC 2.4.2.10), encoded by cdf:CD630_01870.
- O2 + S-Dihydroorotate -> H2O2 + Orotate in the cytosol. Dihydroorotate Dehydrogenase (Ambiguous) (EC 1.3.3.1, 1.3.98.1), encoded by cdc:CD196_1941.
- dCMP + H2O -> Deoxycytidine + Phosphate in the cytosol. 5'-Nucleotidase (Dcmp) (EC 3.1.3.-, 3.1.3.5), encoded by cdf:CD630_25370 or tco:Theco_1499 or caqu:CAQU_08040 or cck:Ccar_23420.
- H2O + CMP -> Phosphate + Cytidine in the cytosol. Cytidine-5'-Monophosphate Phosphohydrolase (EC 3.1.3.5, 3.1.3.91), encoded by cdf:CD630_25370 or tco:Theco_1499 or caqu:CAQU_08040 or cck:Ccar_23420.
- Hydracrylic acid + NADP <-> 3-Oxopropanoate + NADPH + H+ in the cytosol. 3-Hydroxypropionate:Nadp+ Oxidoreductase (EC 1.1.1.-, 1.1.1.298), encoded by ccun:CCUN_0826.
- UppppU + H2O -> UTP + H+ + UMP in the cytosol. P1,P4-Bis(5'-Uridyl)-Tetraphosphate Uridylohydrolase (EC 3.6.1.17), encoded by tth:TT_C1859.
- H2O + ATP + L-Glutamine + UTP -> ADP + Phosphate + L-Glutamate + CTP + 2 H+ in the cytosol. CTP synthase (EC 6.3.4.2), encoded by hhm:BN341_18130.
- ATP + NH3 + UTP -> ADP + Phosphate + CTP + 2 H+ in the cytosol. Utp:Ammonia Ligase (Adp-Forming) (EC 6.3.4.2), encoded by hhm:BN341_18130.
- ATP + CMP + H+ <-> ADP + CDP in the cytosol. Cytidylate Kinase (EC 2.7.4.14, 2.7.4.25), encoded by cdf:CD630_18160.
- 2',3'-Cyclic UMP + H2O <-> 3'-UMP + H+ in the cytosol. 2',3'-Cyclic UMP 3'-nucleotidohydrolase (EC 3.1.4.16), encoded by psor:RSJ16_04585 or psor:RSJ16_04590 or cck:Ccar_23420.
- H2O + 3'-UMP -> Phosphate + Uridine in the cytosol. 3'-nucleotidase (3'-UMP) (EC 3.1.3.6), encoded by psor:RSJ16_04585 or psor:RSJ16_04590 or cck:Ccar_23420.
- 2',3'-Cyclic CMP + H2O <-> 3'-CMP + H+ in the cytosol. 2',3'-Cyclic CMP 3'-nucleotidohydrolase (EC 3.1.4.16), encoded by psor:RSJ16_04585 or psor:RSJ16_04590 or cck:Ccar_23420.
- H2O + 3'-CMP -> Phosphate + Cytidine in the cytosol. 3'-nucleotidase (3'-cMP) (EC 3.1.3.6), encoded by psor:RSJ16_04585 or psor:RSJ16_04590 or cck:Ccar_23420.
- H2O + H+ + Cytosine -> NH3 + Uracil in the cytosol. Cytosine aminohydrolase (EC 3.5.4.1), encoded by loki:Lokiarch_40350.

Genes: mcht:MCHIJ_41150, pdc:CDIF630_01876, cdf:CD630_23560, cdf:CD630_21170, mkr:MKOR_10210, chy:CHY_0560, ntr:B0W44_04475, fat:DVK85_12320, cst:CLOST_0588, cdf:CD630_24030, ols:Olsu_1422, pdc:CDIF630_01374, cdc:CD196_1084, cdf:CD630_20830, cdf:CD630_31780, cdf:CD630_16600, ial:IALB_0134, cdf:CD630_05570, cdf:CD630_35920, cdf:CD630_35890, ctc:CTC_01706, cdf:CD630_35880, cdf:CD630_35900, haxi:HAALTHF_04080n, cdf:CD630_35910, cdf:CD630_25370, tco:Theco_1499, caqu:CAQU_08040, cck:Ccar_23420, cdf:CD630_24380, ccun:CCUN_0826, tsu:Tresu_2513, roc:HF520_15120, abi:Aboo_0832, cdf:CD630_01860, ful:C4N20_09200, cdf:CD630_36430, cdc:CD196_1398, cdf:CD630_34770, cdf:CD630_18990, cdf:CD630_01870, cdf:CD630_29940, cdf:CD630_12610, con:TQ29_02785, cdc:CD196_2783, tth:TT_C1859, cdf:CD630_18160, cdf:CD630_21380, cdf:CD630_25950, cdf:CD630_34790, cdf:CD630_00540, rge:RGE_10000, psor:RSJ16_04585, psor:RSJ16_04590, loki:Lokiarch_40350, cdf:CD630_01840, cdc:CD196_1941, hhm:BN341_18130, cdf:CD630_35500